phaeogem Ectocarpus sp6 SP: L-asparagine degradation III (mammalian)
Organism: Ectocarpus
3 reactions and 7 genes.

1. N4-(beta-N-Acetyl-D-glucosaminyl)-L-asparagine amidohydrolase
   N4-(β-N-acetyl-D-glucosaminyl)-L-asparagine + H2O => H+ + N-acetyl-β-glucosaminylamine + L-aspartate  (cytosol)
   Genes: (Ecto_sp6_S_contig96_18666_1) or (Ecto_sp6_S_contig3_9115_1)

2. L-Aspartate:2-oxoglutarate aminotransferase
   L-aspartate + 2-oxoglutarate <=> oxaloacetate + L-glutamate  (cytosol)
   Genes: (Ecto_sp6_S_contig5_13217_1) or (Ecto_sp6_S_contig57_14301_1) or (Ecto_sp6_S_contig94_18549_1) or (Ecto_sp6_S_contig16_4473_1)

3. L-Asparagine amidohydrolase
   L-asparagine + H2O => L-aspartate + ammonium  (cytosol)
   Genes: Ecto_sp6_S_contig49_12984_1